Organism: Escherichia coli
Category: Metabolic

## Summary
Phospholipids are membrane components in E. coli. The major phospholipids of E. coli are phosphatidylethanolamine, phosphatidylglycerol, and cardiolipin. All phospholipids contain sn-glycerol-3-phosphate esterified with fatty acids at the sn-1 and sn-2 positions. The reaction starts from a glycerone phosphate (dihydroxyacetone phosphate) produced in glycolysis. The glycerone phosphate is transformed into an sn-glycerol 3-phosphate (glycerol 3 phosphate) by NADPH-driven glycerol-3-phosphate dehydrogenase. sn-Glycerol 3-phosphate is transformed to a 1-acyl-sn-glycerol 3-phosphate (lysophosphatidic acid). This can be achieved by an sn-glycerol-3-phosphate acyltransferase that interacts either with a long-chain acyl-CoA or with an acyl-[acp]. The 1-acyl-sn-glycerol 3-phosphate is transformed into a 1,2-diacyl-sn-glycerol 3-phosphate (phosphatidic acid) through a 1-acylglycerol-3-phosphate O-acyltransferase. This compound is then converted into a CPD-diacylglycerol through a CTP phosphatidate cytididyltransferase. CPD-diacylglycerol can be transformed either into an L-1-phosphatidylserine or an L-1-phosphatidylglycerol-phosphate through a phosphatidylserine synthase or a phosphatidylglycerophosphate synthase, respectively. The L-1-phosphatidylserine transforms into L-1-phosphatidylethanolamine through a phosphatidylserine decarboxylase. On the other hand, L-1-phosphatidylglycerol-phosphate gets transformed into an L-1-phosphatidyl-glycerol through a phosphatidylglycerophosphatase. These 2 products combine to produce a cardiolipin and an ethanolamine. The L-1 phosphatidyl-glycerol can also interact with cardiolipin synthase resulting in a glycerol and a cardiolipin.

## Reactions
1. Dihydroxyacetone phosphate + Hydrogen Ion + NADPH => NADP + Glycerol 3-phosphate; catalysed by glycerol-3-phosphate dehydrogenase (aerobic) (gpsA); EC 1.1.1.94
2. Acyl carrier protein (acpP) + Glycerol 3-phosphate => Acyl carrier protein (acpP) + LPA(18:1(9Z)/0:0); catalysed by Glycerol-3-phosphate acyltransferase (plsB)
3. LPA(18:1(9Z)/0:0) + Stearoyl-CoA => Coenzyme A + DG(19:1(9Z)/18:1(9Z)/0:0); catalysed by 1-acyl-sn-glycerol-3-phosphate acyltransferase (plsC)
4. Acyl carrier protein (acpP) + LPA(18:1(9Z)/0:0) => Acyl carrier protein (acpP) + DG(19:1(9Z)/18:1(9Z)/0:0); catalysed by 1-acyl-sn-glycerol-3-phosphate acyltransferase (plsC)
5. Octadecenoyl-CoA (N-C18:1CoA) + Glycerol 3-phosphate => Coenzyme A + LPA(18:1(9Z)/0:0); catalysed by Glycerol-3-phosphate acyltransferase (plsB)
6. Water + 2 PGP(14:0/19:0) => 2 PG(14:0/19:0) + Phosphate; catalysed by phosphatidylglycerophosphatase (pgpB, pgpA)
7. Water + 2 PGP(19:0/14:0) => 2 PG(19:0/14:0) + Phosphate; catalysed by phosphatidylglycerophosphatase (pgpB, pgpA)
8. Cytidine triphosphate + Hydrogen Ion + 2 DG(19:0/16:1(9Z)/0:0) => Pyrophosphate + 2 CDP-DG(19:0/16:1(9Z)); catalysed by Phosphatidate cytidylyltransferase (cdsA)
9. Glycerol 3-phosphate + 2 CDP-DG(19:0/16:1(9Z)) => 2 PGP(19:0/16:1(9Z)) + Cytidine monophosphate + Hydrogen Ion; catalysed by CDP-diacylglycerol--glycerol-3-phosphate 3-phosphatidyltransferase (pgsA)
10. 2 PGP(19:0/16:1(9Z)) + Water => 2 PG(19:0/16:1(9Z)) + Phosphate; catalysed by phosphatidylglycerophosphatase (pgpB, pgpA)
11. PE(14:0/14:0) + PG(19:0/16:1(9Z)) => Ethanolamine + CL(19:0/16:1(9Z)/14:0/14:0); catalysed by cardiolipin synthase c (clsC); EC 2.7.8.-

## Linked pathways
glycolysis and pyruvate dehydrogenase (SMP00807)

## Proteins
1-acyl-sn-glycerol-3-phosphate acyltransferase (plsC, P26647); Glycerol-3-phosphate dehydrogenase [NAD(P)+] (gpsA, P0A6S7); Phosphatidylglycerophosphatase A (pgpA, P18200); Acyl carrier protein (acpP, P0A6A8); Glycerol-3-phosphate acyltransferase (plsB, P0A7A7); CDP-diacylglycerol--glycerol-3-phosphate 3-phosphatidyltransferase (pgsA, P0ABF8); cardiolipin synthase c (clsC, P75919); Phosphatidate cytidylyltransferase (cdsA, P0ABG1); Phosphatidylglycerophosphatase B (pgpB, P0A924)

## Metabolites
CDP-DG(19:0/16:1(9Z)); CL(19:0/16:1(9Z)/14:0/14:0); Coenzyme A; Cytidine monophosphate; Cytidine triphosphate; DG(19:0/16:1(9Z)/0:0); DG(19:1(9Z)/18:1(9Z)/0:0); Dihydroxyacetone phosphate; Ethanolamine; Glycerol 3-phosphate; Hydrogen Ion; LPA(18:1(9Z)/0:0); NADP; NADPH; Octadecenoyl-CoA (N-C18:1CoA); PE(14:0/14:0); PG(14:0/19:0); PG(19:0/14:0); PG(19:0/16:1(9Z)); PGP(14:0/19:0); PGP(19:0/14:0); PGP(19:0/16:1(9Z)); Phosphate; Pyrophosphate; Stearoyl-CoA; Water

## References
PMID 26443744

Pathway: Phospholipid Biosynthesis CL(19:0/16:1(9Z)/14:0/14:0) (SMP0001997, PW001983)